One subsystem of Path2Models BMID000000141886, a genome-scale metabolic model of Streptosporangium roseum (strain ATCC 12428 / DSM 43021 / JCM 3005 / NI 9100): 2 reactions and 6 genes.
The model assigns no subsystems; reactions are grouped by the KEGG pathway of their KEGG reaction, so a group may be only a fragment of its pathway. Arrows are two-way because the pipeline did not curate directions.

reaction | equation | compartment | EC | gene rule | PMID
dTDPglucose 4,6-hydro-lyase | H2O + dTDP-4-dehydro-6-deoxy-alpha-D-glucose ⇌ dTDP-alpha-D-glucose | intracellular | 4.2.1.46 | Sros_0632 or Sros_2462 or Sros_6490 or MetaCyc_GI0V_639_MONOMER or MetaCyc_GI0V_6535_MONOMER | -
4-hydroxyphenylpyruvate:oxygen oxidoreductase (decarboxylating) | CO(2) + (S)-4-hydroxymandelate ⇌ 3-(4-hydroxyphenyl)pyruvate + dioxygen | intracellular | 1.13.11.46 | Sros_6970 | -

Genes: Sros_0632, Sros_2462, Sros_6490, MetaCyc_GI0V_639_MONOMER, MetaCyc_GI0V_6535_MONOMER, Sros_6970

Subsystem: Biosynthesis of vancomycin group antibiotics